One subsystem of AGORA2 Staphylococcus aureus subsp aureus 65 1322, a genome-scale metabolic model of Staphylococcus aureus subsp aureus 65 1322, version 2.01: 4 reactions and 5 genes.

1. 8-amino-7-oxononanoate synthase, EC 2.3.1.47
   L-alanine + H+ + Pimeloyl-CoA <-> 8-Amino-7-oxononanoate + CO2 + CoA  (cytosol)

2. adenosylmethionine-8-amino-7-oxononanoate transaminase, EC 2.6.1.62
   8-Amino-7-oxononanoate + S-Adenosyl-L-methionine <-> S-Adenosyl-4-methylthio-2-oxobutanoate + 7,8-Diaminononanoate  (cytosol)
   Genes: 585145.3.705.peg

3. biotin-carboxyl-carrier-protein:carbon-dioxide ligase (ADP-forming)
   Holocarboxylase (biotin covalent bound to Lys residue of apoC) + ATP + Bicarbonate -> ADP + Carboxybiotin-carboxyl-carrier protein + H+ + phosphate  (cytosol)
   Genes: SABG_RS16210 and SABG_RS15570 and unknown gene and SABG_RS16215

4. Biotin synthase, EC 2.8.1.6
   S-Adenosyl-L-methionine + Dethiobiotin + Sulfur -> Biotin + 5-Deoxyadenosine + H+ + L-methionine  (cytosol)
   Genes: 585145.3.704.peg

Genes: 585145.3.705.peg, SABG_RS16210, SABG_RS15570, SABG_RS16215, 585145.3.704.peg

Subsystem: Biotin metabolism